A KEGG organism pathway
Organism: Pasteurella multocida subsp. multocida 3480 (Prokaryotes > Bacteria > other Gammaproteobacteria > Pasteurella)
The steps and any description are KEGG's general ones. This genome's genes are matched to them by orthology.

[Reaction sequence 1]
1) Chorismate <=> Isochorismate (R01717, EC 5.4.4.2). Catalysed by menaquinone-specific isochorismate synthase: NT08PM_1340.
2) Isochorismate => 2-Succinyl-5-enolpyruvyl-6-hydroxy-3-cyclohexene-1-carboxylate. Isochorismate + 2-Oxoglutarate <=> 2-Succinyl-5-enolpyruvyl-6-hydroxy-3-cyclohexene-1-carboxylate + CO2 (R08165, EC 2.2.1.9). Catalysed by 2-succinyl-5-enolpyruvyl-6-hydroxy-3-cyclohexene-1-carboxylate synthase: NT08PM_1338.
3) 2-Succinyl-5-enolpyruvyl-6-hydroxy-3-cyclohexene-1-carboxylate => (1R,6R)-6-Hydroxy-2-succinylcyclohexa-2,4-diene-1-carboxylate. 2-Succinyl-5-enolpyruvyl-6-hydroxy-3-cyclohexene-1-carboxylate <=> (1R,6R)-6-Hydroxy-2-succinylcyclohexa-2,4-diene-1-carboxylate + Pyruvate (R08166, EC 4.2.99.20). Catalysed by 2-succinyl-6-hydroxy-2,4-cyclohexadiene-1-carboxylate synthase: NT08PM_1337.
4) (1R,6R)-6-Hydroxy-2-succinylcyclohexa-2,4-diene-1-carboxylate => 2-Succinylbenzoate. 2-Succinylbenzoate + H2O <=> (1R,6R)-6-Hydroxy-2-succinylcyclohexa-2,4-diene-1-carboxylate (R04031, EC 4.2.1.113). Catalysed by o-succinylbenzoate synthase: NT08PM_0126.
5) 2-Succinylbenzoate => 2-Succinylbenzoyl-CoA. ATP + 2-Succinylbenzoate + CoA <=> AMP + Diphosphate + 2-Succinylbenzoyl-CoA (R04030, EC 6.2.1.26). Catalysed by o-succinylbenzoate---CoA ligase: NT08PM_0959.
6) 2-Succinylbenzoyl-CoA <=> 1,4-Dihydroxy-2-naphthoyl-CoA. 2-Succinylbenzoyl-CoA <=> 1,4-Dihydroxy-2-naphthoyl-CoA + H2O (R07263, EC 4.1.3.36). Catalysed by naphthoate synthase: NT08PM_0124.
7) 1,4-Dihydroxy-2-naphthoyl-CoA => 1,4-Dihydroxy-2-naphthoate. 1,4-Dihydroxy-2-naphthoyl-CoA + H2O <=> 1,4-Dihydroxy-2-naphthoate + CoA (R07262, EC 3.1.2.28). Catalysed by 1,4-dihydroxy-2-naphthoyl-CoA hydrolase: NT08PM_0475.
8) 1,4-Dihydroxy-2-naphthoate + all-trans-Polyprenyl diphosphate => Demethylmenaquinol. all-trans-Polyprenyl diphosphate + 1,4-Dihydroxy-2-naphthoate <=> Demethylmenaquinol + Diphosphate + CO2 (R10757, EC 2.5.1.74). Catalysed by 1,4-dihydroxy-2-naphthoate polyprenyltransferase: NT08PM_2297.
9) Demethylmenaquinol => Menaquinol. Demethylmenaquinol + S-Adenosyl-L-methionine <=> Menaquinol + S-Adenosyl-L-homocysteine (R09736, EC 2.1.1.163). Catalysed by demethylmenaquinone methyltransferase / 2-methoxy-6-polyprenyl-1,4-benzoquinol methylase: NT08PM_2022.

[Reaction sequence 2]
1) Chorismate <=> 4-Hydroxybenzoate. 4-Hydroxybenzoate + Pyruvate <=> Chorismate (R01302, EC 4.1.3.40). Catalysed by chorismate lyase: NT08PM_0334.
2) 4-Hydroxybenzoate + all-trans-Polyprenyl diphosphate => 4-Hydroxy-3-polyprenylbenzoate. all-trans-Polyprenyl diphosphate + 4-Hydroxybenzoate <=> 4-Hydroxy-3-polyprenylbenzoate + Diphosphate (R05000, EC 2.5.1.39). Catalysed by 4-hydroxybenzoate polyprenyltransferase: NT08PM_1639.
3) 4-Hydroxy-3-polyprenylbenzoate => 2-Polyprenylphenol. 2-Polyprenylphenol + CO2 <=> 4-Hydroxy-3-polyprenylbenzoate (R04985, EC 4.1.1.98). Catalysed by 4-hydroxy-3-polyprenylbenzoate decarboxylase: NT08PM_1110; flavin prenyltransferase: NT08PM_0573.
4) 2-Polyprenylphenol => 2-Polyprenyl-6-hydroxyphenol. 2-Polyprenylphenol + NADPH + H+ + Oxygen <=> 2-Polyprenyl-6-hydroxyphenol + NADP+ + H2O (R08768, EC 1.14.13.240). Catalysed by 2-polyprenylphenol 6-hydroxylase: NT08PM_2072.
5) 2-Polyprenyl-6-hydroxyphenol => 2-Polyprenyl-6-methoxyphenol. 2-Polyprenyl-6-hydroxyphenol + S-Adenosyl-L-methionine <=> 2-Polyprenyl-6-methoxyphenol + S-Adenosyl-L-homocysteine (R08769, EC 2.1.1.222). Catalysed by 2-polyprenyl-6-hydroxyphenyl methylase / 3-demethylubiquinone-9 3-methyltransferase: NT08PM_0420.
6) 2-Polyprenyl-6-methoxyphenol => 2-Methoxy-6-all-trans-polyprenyl-1,4-benzoquinol. 2-Polyprenyl-6-methoxyphenol + Oxygen <=> 2-Methoxy-6-all-trans-polyprenyl-1,4-benzoquinol + H2O (R12658, EC 1.14.13.-). Catalysed by 2-octaprenyl-6-methoxyphenol hydroxylase: NT08PM_2071.
7) 2-Methoxy-6-all-trans-polyprenyl-1,4-benzoquinol => 5-Methoxy-2-methyl-3-(all-trans-polyprenyl)benzene-1,4-diol. S-Adenosyl-L-methionine + 2-Methoxy-6-all-trans-polyprenyl-1,4-benzoquinol <=> S-Adenosyl-L-homocysteine + 5-Methoxy-2-methyl-3-(all-trans-polyprenyl)benzene-1,4-diol (R09737, EC 2.1.1.201). Catalysed by demethylmenaquinone methyltransferase / 2-methoxy-6-polyprenyl-1,4-benzoquinol methylase: NT08PM_2022.
8) 5-Methoxy-2-methyl-3-(all-trans-polyprenyl)benzene-1,4-diol => 3-Demethylubiquinol. 5-Methoxy-2-methyl-3-(all-trans-polyprenyl)benzene-1,4-diol + Reduced acceptor + Oxygen <=> 3-Demethylubiquinol + Acceptor + H2O (R12067, EC 1.14.99.60). Catalysed by 3-demethoxyubiquinol 3-hydroxylase: NT08PM_0225.
9) 3-Demethylubiquinol => Ubiquinol. S-Adenosyl-L-methionine + 3-Demethylubiquinol <=> S-Adenosyl-L-homocysteine + Ubiquinol (R12657, EC 2.1.1.64). Catalysed by 2-polyprenyl-6-hydroxyphenyl methylase / 3-demethylubiquinone-9 3-methyltransferase: NT08PM_0420.

[Further reactions]
- Phylloquinone => Phylloquinol. Phylloquinone + NADH + H+ <=> Phylloquinol + NAD+ (R03816, EC 1.6.5.2). Catalysed by NAD(P)H dehydrogenase (quinone): NT08PM_0371.
- Links 2-Polyprenyl-3-methyl-6-methoxy-1,4-benzoquinone and 2-Polyprenyl-3-methyl-5-hydroxy-6-methoxy-1,4-benzoquinone. 2-Polyprenyl-3-methyl-6-methoxy-1,4-benzoquinone + Reduced acceptor + Oxygen <=> 2-Polyprenyl-3-methyl-5-hydroxy-6-methoxy-1,4-benzoquinone + Acceptor + H2O (R08775, EC 1.14.13.-). Catalysed by 3-demethoxyubiquinol 3-hydroxylase: NT08PM_0225.
- Menaquinone => Menaquinol. Menaquinone + H+ + NADH <=> Menaquinol + NAD+ (R02964, EC 1.6.5.2). Catalysed by NAD(P)H dehydrogenase (quinone): NT08PM_0371.
- 2-Polyprenyl-6-methoxyphenol + Oxygen <=> 2-Polyprenyl-6-methoxy-1,4-benzoquinone + H2O (R08773, EC 1.14.13.-). Catalysed by 2-octaprenyl-6-methoxyphenol hydroxylase: NT08PM_2071.
- 2-Polyprenyl-6-methoxy-1,4-benzoquinone + S-Adenosyl-L-methionine <=> 2-Polyprenyl-3-methyl-6-methoxy-1,4-benzoquinone + S-Adenosyl-L-homocysteine (R08774). Catalysed by demethylmenaquinone methyltransferase / 2-methoxy-6-polyprenyl-1,4-benzoquinol methylase: NT08PM_2022.

Name of this pathway: Ubiquinone and other terpenoid-quinone biosynthesis - Pasteurella multocida subsp. multocida 3480
KEGG pathway pul00130
Class: Metabolism > Metabolism of cofactors and vitamins

[Modules complete in this genome]
- Menaquinone biosynthesis, chorismate (+ polyprenyl-PP) => menaquinol (M00116)
- Ubiquinone biosynthesis, prokaryotes, chorismate (+ polyprenyl-PP) => ubiquinol (M00117)
